Cardiolipin Biosynthesis CL(14:0/14:1(9Z)/18:0/18:1(11Z)) (PW008598)

Organism: Saccharomyces cerevisiae S288C
Source: YMDB

Reactions of these enzymes among the pathway's metabolites
1. PA(14:0/14:1(9Z)) + Hydrogen Ion + Cytidine triphosphate => Pyrophosphate + CDP-DG(14:0/14:1(9Z)); enzyme: Phosphatidate cytidylyltransferase (CDS1), Phosphatidate cytidylyltransferase, mitochondrial (TAM41)
2. CDP-DG(14:0/14:1(9Z)) + Glycerol 3-phosphate => PGP(16:0/16:0) + Hydrogen Ion + Cytidine monophosphate; enzyme: CDP-diacylglycerol--glycerol-3-phosphate 3-phosphatidyltransferase (PGS1)
3. PGP(16:0/16:0) + water => phosphate + PG(16:0/16:0); enzyme: Phosphatidylglycerophosphatase GEP4, mitochondrial (GEP4)
4. PG(16:0/16:0) + CDP-DG(18:0/18:1(11Z)) => Cytidine monophosphate + Hydrogen Ion + CL(14:0/14:1(9Z)/18:0/18:1(11Z)); enzyme: Cardiolipin synthase (CRD1)
5. CL(14:0/14:1(9Z)/18:0/18:1(11Z)) => 1-MLCL(0:0/14:0/14:1(9Z)/18:0); enzyme: Cld1p (N1P9W4)
6. 2-MLCL(14:0/14:1(9Z)/18:0/0:0) => CL(14:0/14:1(9Z)/18:0/18:1(11Z)); enzyme: Taz1p (N1NWI7)

Proteins
Probable 1-acyl-sn-glycerol-3-phosphate acyltransferase (SLC1, YDL052C, P33333); Glycerol-3-phosphate O-acyltransferase 1 (GPT1, YBL011W, P32784); Glycerol-3-phosphate O-acyltransferase 2 (GPT2, YKR067W, P36148); Lysophospholipid acyltransferase (ALE1, YOR175C, Q08548); CDP-diacylglycerol--glycerol-3-phosphate 3-phosphatidyltransferase (PGS1, YCL004W, P25578); Phosphatidate cytidylyltransferase (CDS1, YBR029C, P38221); Cardiolipin synthase (CRD1, YDL142C, Q07560); Lipase 5 (TGL5, YOR081C, Q12043); Lipase 4 (TGL4, YKR089C, P36165); Phosphatidylglycerophosphatase GEP4, mitochondrial (GEP4, YHR100C, P38812); Taz1p (N1NWI7); Cld1p (N1P9W4); Mitochondrial distribution and morphology protein 35 (MDM35, YKL053C-A, O60200); Mitochondrial distribution and morphology protein 10 (MDM10, YAL010C, P18409); Maintenance of mitochondrial morphology protein 1 (MMM1, YLL006W, P41800); Mitochondrial distribution and morphology protein 34 (MDM34, YGL219C, P53083); Phosphatidate cytidylyltransferase, mitochondrial (TAM41, YGR046W, P53230); Protein UPS1, mitochondrial (UPS1, YLR193C, Q05776); Lysophosphatidic acid:oleoyl-CoA acyltransferase 1 (LOA1, YPR139C, Q06508); Mitochondrial distribution and morphology protein 12 (MDM12, YOL009C, Q92328)

Metabolites
Coenzyme A; Glycerol 3-phosphate; Pyrophosphate; LPA(16:0/0:0); Cytidine triphosphate; Palmityl-CoA; Dihydroxyacetone phosphate; Cytidine monophosphate; NADPH; NADP; hexadec-2-enoyl-CoA; palmitoyl-CoA; hydron; water; phosphate; PA(16:0/16:1(9Z)); CL(14:0/14:1(9Z)/18:0/18:1(11Z)); 1-MLCL(0:0/14:0/14:1(9Z)/18:0); 2-MLCL(14:0/14:1(9Z)/18:0/0:0); CDP-DG(14:0/14:1(9Z)); CDP-DG(18:0/18:1(11Z)); PA(14:0/14:1(9Z)); PGP(16:0/16:0); PG(16:0/16:0); Glycerone phosphate